Bacteroides ovatus SD CMC 3f (cgj-tang/MAMBO_MCMC_run): Nucleotide Metabolism
Organism: Bacteroides ovatus SD CMC 3f
3 reactions and 3 genes.
The model file names no subsystems; reactions are grouped by the subsystem or pathway that their identifiers have in BiGG, VMH, KEGG or MetaCyc, so a group may be only a fragment of its pathway.

reaction | equation | compartment | EC | gene rule | PMID
adenylate kinase (Inorganic triphosphate) | AMP + triphosphate(5-) ⇌ ADP + Diphosphate | cytosol | 2.7.4.3 | 0000000.0.peg.709 [g56] | -
Phosphoribosylaminoimidazole carboxylase | 5-amino-1-(5-phospho-D-ribosyl)imidazole + ATP + Bicarbonate → 5-amino-1-(5-phospho-D-ribosyl)imidazole-4-carboxylate + ADP + H+ + phosphate | cytosol | 4.1.1.21 | 702443.3.peg.4835 [g93] | -
CTP synthase (NH3) | ATP + Ammonium + UTP → ADP + CTP + 2 H+ + phosphate | cytosol | 6.3.4.2 | 0000000.0.peg.1705 [g203] | -